Transport, Outer Membrane Porin in Escherichia coli str. K-12 substr. MG1655 (part 2 of 2)
Subsystem of ecoli-GEM (hongzhonglu/AlphaGEM), a genome-scale metabolic model of Escherichia coli str. K-12 substr. MG1655. It holds 274 reactions and 8 genes.
The model file names no subsystems; reactions are grouped by the subsystem or pathway that their identifiers have in BiGG, VMH, KEGG or MetaCyc, so a group may be only a fragment of its pathway.

140. UDP-D-glucuronate transport via diffusion (extracellular to periplasm)
   UDP-D-glucuronate [extracellular] <=> UDP-D-glucuronate [peroxisome]
   Genes: phoE [b0241] or ompF [b0929] or ompN [b1377] or ompC [b2215]

141. isethionate transport via diffusion (extracellular to periplasm)
   Isethionic acid [extracellular] <=> Isethionic acid [peroxisome]
   Genes: phoE [b0241] or ompF [b0929] or ompN [b1377] or ompC [b2215]

142. UDPglucose transport via diffusion (extracellular to periplasm)
   UDPglucose [extracellular] <=> UDPglucose [peroxisome]
   Genes: phoE [b0241] or ompF [b0929] or ompN [b1377] or ompC [b2215]

143. UDPgalactose transport via diffusion (extracellular to periplasm)
   UDPgalactose [extracellular] <=> UDPgalactose [peroxisome]
   Genes: ompF [b0929] or ompN [b1377] or ompC [b2215] or phoE [b0241]

144. N-acetyl-D-glucosamine 1-phosphate transport via diffusion (extracellular to periplasm)
   N-Acetyl-D-glucosamine 1-phosphate [extracellular] <=> N-Acetyl-D-glucosamine 1-phosphate [peroxisome]
   Genes: phoE [b0241] or ompF [b0929] or ompN [b1377] or ompC [b2215]

145. UDP-N-acetyl-D-glucosamine transport via diffusion (extracellular to periplasm)
   UDP-N-acetyl-D-glucosamine [extracellular] <=> UDP-N-acetyl-D-glucosamine [peroxisome]
   Genes: phoE [b0241] or ompF [b0929] or ompN [b1377] or ompC [b2215]

146. UDP-N-acetyl-D-galactosamine transport via diffusion (extracellular to periplasm)
   UDP-N-acetyl-D-galactosamine [extracellular] <=> UDP-N-acetyl-D-galactosamine [peroxisome]
   Genes: phoE [b0241] or ompF [b0929] or ompN [b1377] or ompC [b2215]

147. methanesulfonate transport via diffusion (extracellular to periplasm)
   methanesulfonate [extracellular] <=> methanesulfonate [peroxisome]
   Genes: phoE [b0241] or ompF [b0929] or ompN [b1377] or ompC [b2215]

148. Glycerol-2-phosphate transport via diffusion (extracellular to periplasm)
   Glycerol 2-phosphate [extracellular] <=> Glycerol 2-phosphate [peroxisome]
   Genes: phoE [b0241] or ompF [b0929] or ompN [b1377] or ompC [b2215]

149. phospho-L-serine transport via diffusion (extracellular to periplasm)
   O-Phospho-L-serine [extracellular] <=> O-Phospho-L-serine [peroxisome]
   Genes: phoE [b0241] or ompF [b0929] or ompN [b1377] or ompC [b2215]

150. Ribose 5-phosphate transport via diffusion (extracellular to periplasm)
   alpha-D-Ribose 5-phosphate [extracellular] <=> alpha-D-Ribose 5-phosphate [peroxisome]
   Genes: phoE [b0241] or ompF [b0929] or ompN [b1377] or ompC [b2215]

151. phospho-L-threonine transport via diffusion (extracellular to periplasm)
   L-Threonine O-3-phosphate [extracellular] <=> L-Threonine O-3-phosphate [peroxisome]
   Genes: phoE [b0241] or ompF [b0929] or ompN [b1377] or ompC [b2215]

152. phopho-L-tyrosine transport via diffusion (extracellular to periplasm)
   Phosphotyrosine [extracellular] <=> Phosphotyrosine [peroxisome]
   Genes: phoE [b0241] or ompF [b0929] or ompN [b1377] or ompC [b2215]

153. citrate transport via diffusion (extracellular to periplasm)
   Citrate [extracellular] <=> Citrate [peroxisome]
   Genes: phoE [b0241] or ompF [b0929] or ompN [b1377] or ompC [b2215]

154. N-Acetyl-D-glucosamine transport via diffusion (extracellular to periplasm)
   N-Acetyl-D-glucosamine [extracellular] <=> N-Acetyl-D-glucosamine [peroxisome]
   Genes: phoE [b0241] or ompF [b0929] or ompN [b1377] or ompC [b2215]

155. glucose 6-phosphate transport via diffusion (extracellular to periplasm)
   D-Glucose 6-phosphate [extracellular] <=> D-Glucose 6-phosphate [peroxisome]
   Genes: phoE [b0241] or ompF [b0929] or ompN [b1377] or ompC [b2215]

156. molybdate transport via diffusion (extracellular to periplasm)
   Molybdate [extracellular] <=> Molybdate [peroxisome]
   Genes: phoE [b0241] or ompF [b0929] or ompN [b1377] or ompC [b2215]

157. nickel transport via diffusion (extracellular to periplasm)
   nickel [extracellular] <=> nickel [peroxisome]
   Genes: phoE [b0241] or ompF [b0929] or ompN [b1377] or ompC [b2215]

158. hydrogen peroxide transport via diffusion (external)
   Hydrogen peroxide [extracellular] <=> Hydrogen peroxide [peroxisome]
   Genes: phoE [b0241] or ompF [b0929] or ompN [b1377] or ompC [b2215]

159. adenine transport via diffusion (extracellular to periplasm)
   Adenine [extracellular] <=> Adenine [peroxisome]
   Genes: phoE [b0241] or ompF [b0929] or ompN [b1377] or ompC [b2215]

160. agmatine transport via diffusion (extracellular to periplasm)
   Agmatine [extracellular] <=> Agmatine [peroxisome]
   Genes: phoE [b0241] or ompF [b0929] or ompN [b1377] or ompC [b2215]

161. L-alanine transport via diffusion (extracellular to periplasm)
   L-Alanine [extracellular] <=> L-Alanine [peroxisome]
   Genes: phoE [b0241] or ompN [b1377] or ompC [b2215] or ompF [b0929]

162. beta-alanine transport via diffusion (extracellular to periplasm)
   ala__B [extracellular] <=> ala__B [peroxisome]
   Genes: phoE [b0241] or ompF [b0929] or ompN [b1377] or ompC [b2215]

163. D-Alanine transport via diffusion (extracellular to periplasm)
   D-Alanine [extracellular] <=> D-Alanine [peroxisome]
   Genes: phoE [b0241] or ompF [b0929] or ompN [b1377] or ompC [b2215]

164. AMP transport via diffusion (extracellular to periplasm)
   AMP [extracellular] <=> AMP [peroxisome]
   Genes: ompC [b2215] or phoE [b0241] or ompF [b0929] or ompN [b1377]

165. L-arabinose transport via diffusion (extracellular to periplasm)
   L-Arabinose [extracellular] <=> L-Arabinose [peroxisome]
   Genes: phoE [b0241] or ompF [b0929] or ompN [b1377] or ompC [b2215]

166. L-arginine transport via diffusion (extracellular to periplasm)
   L-Arginine [extracellular] <=> L-Arginine [peroxisome]
   Genes: phoE [b0241] or ompF [b0929] or ompN [b1377] or ompC [b2215]

167. L-ascorbate transport via diffusion (extracellular to periplasm)
   L-Ascorbate [extracellular] <=> L-Ascorbate [peroxisome]
   Genes: phoE [b0241] or ompF [b0929] or ompN [b1377] or ompC [b2215]

168. S-methyl-L-methionine transport via diffusion (extracellular to periplasm)
   S-Methyl-L-methionine [extracellular] <=> S-Methyl-L-methionine [peroxisome]
   Genes: phoE [b0241] or ompF [b0929] or ompN [b1377] or ompC [b2215]

169. iron (III) transport via diffusion (extracellular to periplasm)
   Fe3+ [extracellular] <=> Fe3+ [peroxisome]
   Genes: phoE [b0241] or ompF [b0929] or ompN [b1377] or ompC [b2215]

170. magnesium (Mg+2) transport via diffusion (extracellular to periplasm)
   magnesium [extracellular] <=> magnesium [peroxisome]
   Genes: phoE [b0241] or ompF [b0929] or ompN [b1377] or ompC [b2215]

171. zinc (Zn+2) transport via diffusion (extracellular to periplasm)
   Zinc [extracellular] <=> Zinc [peroxisome]
   Genes: phoE [b0241] or ompF [b0929] or ompN [b1377] or ompC [b2215]

172. cadmium (Cd+2) transport via diffusion (extracellular to periplasm)
   Cadmium [extracellular] <=> Cadmium [peroxisome]
   Genes: phoE [b0241] or ompF [b0929] or ompN [b1377] or ompC [b2215]

173. arsenite transport via diffusion (extracellular to periplasm)
   arsenite [extracellular] <=> arsenite [peroxisome]
   Genes: phoE [b0241] or ompF [b0929] or ompN [b1377] or ompC [b2215]

174. 2-O-alpha-mannosyl-D-glycerate transport via diffusion (extracellular to periplasm)
   2(alpha-D-Mannosyl)-D-glycerate [extracellular] <=> 2(alpha-D-Mannosyl)-D-glycerate [peroxisome]
   Genes: phoE [b0241] or ompF [b0929] or ompN [b1377] or ompC [b2215]

175. D-fructuronate transport via diffusion (extracellular)
   D-Fructuronate [extracellular] <=> D-Fructuronate [peroxisome]
   Genes: phoE [b0241] or ompF [b0929] or ompN [b1377] or ompC [b2215]

176. D-glycerate transport via diffusion (extracellular to periplasm)
   (R)-Glycerate [extracellular] <=> (R)-Glycerate [peroxisome]
   Genes: phoE [b0241] or ompF [b0929] or ompN [b1377] or ompC [b2215]

177. cobalt (Co+2) transport via diffusion (extracellular to periplasm)
   Co2+ [extracellular] <=> Co2+ [peroxisome]
   Genes: phoE [b0241] or ompF [b0929] or ompN [b1377] or ompC [b2215]

178. dIMP transport via diffusion (extracellular to periplasm)
   dIMP [extracellular] <=> dIMP [peroxisome]
   Genes: phoE [b0241] or ompF [b0929] or ompN [b1377] or ompC [b2215]

179. xanthosine transport via diffusion (extracellular to periplasm)
   Xanthosine [extracellular] <=> Xanthosine [peroxisome]
   Genes: phoE [b0241] or ompF [b0929] or ompN [b1377] or ompC [b2215]

180. mercury (Hg+2) transport via diffusion (extracellular to periplasm)
   Hg2+ [extracellular] <=> Hg2+ [peroxisome]
   Genes: phoE [b0241] or ompF [b0929] or ompN [b1377] or ompC [b2215]

181. Dihydroxyacetone transport via diffusion (extracellular to periplasm)
   Dihydroxyacetone [extracellular] <=> Dihydroxyacetone [peroxisome]
   Genes: phoE [b0241] or ompF [b0929] or ompN [b1377] or ompC [b2215]

182. ethanol transport via diffusion (extracellular to periplasm)
   Ethanol [extracellular] <=> Ethanol [peroxisome]
   Genes: phoE [b0241] or ompF [b0929] or ompN [b1377] or ompC [b2215]

183. acetoacetate transport via diffusion (extracellular to periplasm)
   Acetoacetate [extracellular] <=> Acetoacetate [peroxisome]
   Genes: phoE [b0241] or ompF [b0929] or ompN [b1377] or ompC [b2215]

184. h2s transport via diffusion (extracellular to periplasm)
   Hydrogen sulfide [extracellular] <=> Hydrogen sulfide [peroxisome]
   Genes: ompN [b1377] or ompC [b2215] or phoE [b0241] or ompF [b0929]

185. LalaDgluMdapDala (pentapeptide) transport via diffusion (extracellular to periplasm)
   L-alanine-D-glutamate-meso-2,6-diaminoheptanedioate-D-alanine [extracellular] <=> L-alanine-D-glutamate-meso-2,6-diaminoheptanedioate-D-alanine [peroxisome]
   Genes: phoE [b0241] or ompF [b0929] or ompN [b1377] or ompC [b2215]

186. copper (Cu+2) transport via diffusion (extracellular to periplasm)
   Cu2+ [extracellular] <=> Cu2+ [peroxisome]
   Genes: ompN [b1377] or ompC [b2215] or phoE [b0241] or ompF [b0929]

187. chloride (Cl-1) transport via diffusion (extracellular to periplasm)
   Chloride [extracellular] <=> Chloride [peroxisome]
   Genes: phoE [b0241] or ompF [b0929] or ompN [b1377] or ompC [b2215]

188. L-proline transport via diffusion (extracellular to periplasm)
   L-Proline [extracellular] <=> L-Proline [peroxisome]
   Genes: ompN [b1377] or ompC [b2215] or phoE [b0241] or ompF [b0929]

189. D-sorbitol transport via diffusion (extracellular to periplasm)
   D-Sorbitol [extracellular] <=> D-Sorbitol [peroxisome]
   Genes: phoE [b0241] or ompF [b0929] or ompN [b1377] or ompC [b2215]

190. alpha-ketoglutarate transport via diffusion (extracellular to periplasm)
   2-Oxoglutarate [extracellular] <=> 2-Oxoglutarate [peroxisome]
   Genes: phoE [b0241] or ompF [b0929] or ompN [b1377] or ompC [b2215]

191. allantoin transport via diffusion (extracellular to periplasm)
   Allantoin [extracellular] <=> Allantoin [peroxisome]
   Genes: phoE [b0241] or ompF [b0929] or ompN [b1377] or ompC [b2215]

192. L-asparagine transport via diffusion (extracellular to periplasm)
   L-Asparagine [extracellular] <=> L-Asparagine [peroxisome]
   Genes: phoE [b0241] or ompF [b0929] or ompN [b1377] or ompC [b2215]

193. tyramine transport via diffusion (extracellular to periplasm)
   Tyramine [extracellular] <=> Tyramine [peroxisome]
   Genes: phoE [b0241] or ompF [b0929] or ompN [b1377] or ompC [b2215]

194. CMP transport via diffusion (extracellular to periplasm)
   CMP [extracellular] <=> CMP [peroxisome]
   Genes: phoE [b0241] or ompF [b0929] or ompN [b1377] or ompC [b2215]

195. dUMP transport via diffusion (extracellular to periplasm)
   dUMP [extracellular] <=> dUMP [peroxisome]
   Genes: phoE [b0241] or ompF [b0929] or ompN [b1377] or ompC [b2215]

196. XMP transport via diffusion (extracellular to periplasm)
   Xanthosine 5'-phosphate [extracellular] <=> Xanthosine 5'-phosphate [peroxisome]
   Genes: phoE [b0241] or ompF [b0929] or ompN [b1377] or ompC [b2215]

197. LalaDgluMdap (tripeptide) transport via diffusion (extracellular to periplasm)
   L-alanine-D-glutamate-meso-2,6-diaminoheptanedioate [extracellular] <=> L-alanine-D-glutamate-meso-2,6-diaminoheptanedioate [peroxisome]
   Genes: phoE [b0241] or ompF [b0929] or ompN [b1377] or ompC [b2215]

198. GlcNAc-anhMurNAc transport via diffusion (extracellular to periplasm)
   N-Acetyl-D-glucosamine(anhydrous)N-Acetylmuramic acid [extracellular] <=> N-Acetyl-D-glucosamine(anhydrous)N-Acetylmuramic acid [peroxisome]
   Genes: phoE [b0241] or ompF [b0929] or ompN [b1377] or ompC [b2215]

199. formaldehyde transport via diffusion (extracellular to periplasm)
   Formaldehyde [extracellular] <=> Formaldehyde [peroxisome]
   Genes: phoE [b0241] or ompF [b0929] or ompN [b1377] or ompC [b2215]

200. D-cysteine transport via diffusion (extracellular to periplasm)
   D-Cysteine [extracellular] <=> D-Cysteine [peroxisome]
   Genes: phoE [b0241] or ompF [b0929] or ompN [b1377] or ompC [b2215]

201. glycero-3-phospho-1-inositol transport via diffusion (extracellular to periplasm)
   sn-Glycero-3-phospho-1-inositol [extracellular] <=> sn-Glycero-3-phospho-1-inositol [peroxisome]
   Genes: phoE [b0241] or ompF [b0929] or ompN [b1377] or ompC [b2215]

202. glycerophoglycerol transport via diffusion (extracellular to periplasm)
   Glycerophosphoglycerol [extracellular] <=> Glycerophosphoglycerol [peroxisome]
   Genes: phoE [b0241] or ompF [b0929] or ompN [b1377] or ompC [b2215]

203. glycero-3-phosphoethanolamine transport via diffusion (extracellular to periplasm)
   sn-Glycero-3-phosphoethanolamine [extracellular] <=> sn-Glycero-3-phosphoethanolamine [peroxisome]
   Genes: ompF [b0929] or ompN [b1377] or ompC [b2215] or phoE [b0241]

204. glycero-3-phosphocholine transport via diffusion (extracellular to periplasm)
   sn-Glycero-3-phosphocholine [extracellular] <=> sn-Glycero-3-phosphocholine [peroxisome]
   Genes: phoE [b0241] or ompF [b0929] or ompN [b1377] or ompC [b2215]

205. dAMP transport via diffusion (extracellular to periplasm)
   dAMP [extracellular] <=> dAMP [peroxisome]
   Genes: phoE [b0241] or ompF [b0929] or ompN [b1377] or ompC [b2215]

206. dCMP transport via diffusion (extracellular to periplasm)
   dCMP [extracellular] <=> dCMP [peroxisome]
   Genes: phoE [b0241] or ompF [b0929] or ompN [b1377] or ompC [b2215]

207. dGMP transport via diffusion (extracellular to periplasm)
   dGMP [extracellular] <=> dGMP [peroxisome]
   Genes: phoE [b0241] or ompF [b0929] or ompN [b1377] or ompC [b2215]

208. dTMP transport via diffusion (extracellular to periplasm)
   dTMP [extracellular] <=> dTMP [peroxisome]
   Genes: phoE [b0241] or ompF [b0929] or ompN [b1377] or ompC [b2215]

209. GMP transport via diffusion (extracellular to periplasm)
   GMP [extracellular] <=> GMP [peroxisome]
   Genes: ompC [b2215] or phoE [b0241] or ompF [b0929] or ompN [b1377]

210. IMP transport via diffusion (extracellular to periplasm)
   IMP [extracellular] <=> IMP [peroxisome]
   Genes: phoE [b0241] or ompF [b0929] or ompN [b1377] or ompC [b2215]

211. UMP transport via diffusion (extracellular to periplasm)
   UMP [extracellular] <=> UMP [peroxisome]
   Genes: ompF [b0929] or ompN [b1377] or ompC [b2215] or phoE [b0241]

212. D-glucose 1-phosphate transport via diffusion
   D-Glucose 1-phosphate [extracellular] <=> D-Glucose 1-phosphate [peroxisome]
   Genes: phoE [b0241] or ompF [b0929] or ompN [b1377] or ompC [b2215]

213. shikimate transport via diffusion (extracellular to periplasm)
   Shikimate [extracellular] <=> Shikimate [peroxisome]
   Genes: phoE [b0241] or ompF [b0929] or ompN [b1377] or ompC [b2215]

214. Manganese (Mn+2) transport via diffusion (extracellular to periplasm)
   Mn2+ [extracellular] <=> Mn2+ [peroxisome]
   Genes: phoE [b0241] or ompF [b0929] or ompN [b1377] or ompC [b2215]

215. D-galactose 1-phosphate transport via diffusion (extracellular to periplasm)
   alpha-D-Galactose 1-phosphate [extracellular] <=> alpha-D-Galactose 1-phosphate [peroxisome]
   Genes: phoE [b0241] or ompF [b0929] or ompN [b1377] or ompC [b2215]

216. superoxide anion transport via diffusion (extracellular to periplasm)
   Superoxide anion [extracellular] <=> Superoxide anion [peroxisome]
   Genes: ompN [b1377] or ompC [b2215] or phoE [b0241] or ompF [b0929]

217. L-homoserine transport via diffusion (extracellular to periplasm)
   L-Homoserine [extracellular] <=> L-Homoserine [peroxisome]
   Genes: phoE [b0241] or ompF [b0929] or ompN [b1377] or ompC [b2215]

218. SO2 transport via diffusion (extracellular to periplasm)
   sulfur dioxide [extracellular] <=> sulfur dioxide [peroxisome]
   Genes: phoE [b0241] or ompF [b0929] or ompN [b1377] or ompC [b2215]

219. O-Acetyl-L-serine transport via diffusion (extracellular to periplasm)
   O-Acetyl-L-serine [extracellular] <=> O-Acetyl-L-serine [peroxisome]
   Genes: ompN [b1377] or ompC [b2215] or phoE [b0241] or ompF [b0929]

220. D-alanyl-D-alanine (DalaDala) transport via diffusion (extracellular to periplasm)
   D-Alanyl-D-alanine [extracellular] <=> D-Alanyl-D-alanine [peroxisome]
   Genes: phoE [b0241] or ompF [b0929] or ompN [b1377] or ompC [b2215]

221. Malate transport via diffusion (extracellular to periplasm)
   L-Malate [extracellular] <=> L-Malate [peroxisome]
   Genes: phoE [b0241] or ompF [b0929] or ompN [b1377] or ompC [b2215]

222. nitrate transport via diffusion (extracellular to periplasm)
   Nitrate [extracellular] <=> Nitrate [peroxisome]
   Genes: ompN [b1377] or phoE [b0241] or ompF [b0929] or ompC [b2215]

223. guanosine transport via diffusion (extracellular to periplasm)
   Guanosine [extracellular] <=> Guanosine [peroxisome]
   Genes: phoE [b0241] or ompF [b0929] or ompN [b1377] or ompC [b2215]

224. formate transport via diffusion (extracellular to periplasm)
   Formate [extracellular] <=> Formate [peroxisome]
   Genes: phoE [b0241] or ompF [b0929] or ompN [b1377] or ompC [b2215]

225. ribose transport via diffusion (extracellular to periplasm)
   D-Ribose [extracellular] <=> D-Ribose [peroxisome]
   Genes: phoE [b0241] or ompF [b0929] or ompN [b1377] or ompC [b2215]

226. Thiamine transport via diffusion (extracellular to periplasm)
   Thiamin [extracellular] <=> Thiamin [peroxisome]
   Genes: phoE [b0241] or ompF [b0929] or ompN [b1377] or ompC [b2215]

227. L-xylulose transport via diffusion (extracellular to periplasm)
   L-Xylulose [extracellular] <=> L-Xylulose [peroxisome]
   Genes: phoE [b0241] or ompF [b0929] or ompN [b1377] or ompC [b2215]

228. Allose transport via diffusion (extracellular to periplasm)
   D-Allose [extracellular] <=> D-Allose [peroxisome]
   Genes: ompF [b0929] or phoE [b0241] or ompN [b1377] or ompC [b2215]

229. dihydroxyphenylacetaldehyde transport via diffusion (extracellular to periplasm)
   3,4-Dihydroxyphenylacetaldehyde [extracellular] <=> 3,4-Dihydroxyphenylacetaldehyde [peroxisome]
   Genes: phoE [b0241] or ompF [b0929] or ompN [b1377] or ompC [b2215]

230. 2,3-diaminopropionate transport via diffusion
   2,3-diaminopropionate [extracellular] <=> 2,3-diaminopropionate [peroxisome]
   Genes: phoE [b0241] or ompF [b0929] or ompN [b1377] or ompC [b2215]

231. glucose transport via diffusion (extracellular to periplasm)
   D-Glucose [extracellular] <=> D-Glucose [peroxisome]
   Genes: phoE [b0241] or ompF [b0929] or ompN [b1377] or ompC [b2215]

232. propanal transport via diffusion (extracellular to periplasm)
   Propanal [extracellular] <=> Propanal [peroxisome]
   Genes: phoE [b0241] or ompF [b0929] or ompN [b1377] or ompC [b2215]

233. calcium (Ca+2) transport via diffusion (extracellular to periplasm), EC 3.6.3.8
   Calcium [extracellular] <=> Calcium [peroxisome]
   Genes: phoE [b0241] or ompF [b0929] or ompN [b1377] or ompC [b2215]

234. copper (Cu+1) transport via diffusion (extracellular to periplasm)
   Cu+ [extracellular] <=> Cu+ [peroxisome]
   Genes: phoE [b0241] or ompF [b0929] or ompN [b1377] or ompC [b2215]

235. (R)-Propane-1,2-diol transport via diffusion (extracellular to periplasm)
   (R)-Propane-1,2-diol [extracellular] <=> (R)-Propane-1,2-diol [peroxisome]
   Genes: phoE [b0241] or ompF [b0929] or ompN [b1377] or ompC [b2215]

236. fructose 6-phosphate transport via diffusion (extracellular to periplasm)
   D-Fructose 6-phosphate [extracellular] <=> D-Fructose 6-phosphate [peroxisome]
   Genes: phoE [b0241] or ompF [b0929] or ompN [b1377] or ompC [b2215]

237. D-glucosamine 6-phosphate transport via diffusion (extracellular to periplasm)
   D-Glucosamine 6-phosphate [extracellular] <=> D-Glucosamine 6-phosphate [peroxisome]
   Genes: phoE [b0241] or ompF [b0929] or ompN [b1377] or ompC [b2215]

238. L-Prolinylglycine transport via diffusion (extracellular to periplasm)
   L-Prolinylglycine [extracellular] <=> L-Prolinylglycine [peroxisome]
   Genes: phoE [b0241] or ompF [b0929] or ompN [b1377] or ompC [b2215]

239. L-Cysteinylglycine transport via diffusion (extracellular to periplasm)
   Cys-Gly [extracellular] <=> Cys-Gly [peroxisome]
   Genes: phoE [b0241] or ompF [b0929] or ompN [b1377] or ompC [b2215]

240. glutathione (ox) transport via diffusion (extracellular to periplasm)
   Oxidized glutathione [extracellular] <=> Oxidized glutathione [peroxisome]
   Genes: phoE [b0241] or ompF [b0929] or ompN [b1377] or ompC [b2215]

241. glutathione transport via diffusion (extracellular to periplasm)
   Reduced glutathione [extracellular] <=> Reduced glutathione [peroxisome]
   Genes: phoE [b0241] or ompF [b0929] or ompN [b1377] or ompC [b2215]

242. tungstate transport via diffusion (extracellular to periplasm)
   tungstate [extracellular] <=> tungstate [peroxisome]
   Genes: ompF [b0929] or ompC [b2215] or ompN [b1377] or phoE [b0241]

243. L-galactonate transport via diffusion (extracellular to periplasm)
   L-Galactonate [extracellular] <=> L-Galactonate [peroxisome]
   Genes: ompC [b2215] or ompN [b1377] or ompF [b0929] or phoE [b0241]

244. D-Malate transport via diffusion (extracellular to periplasm)
   D-Malate [extracellular] <=> D-Malate [peroxisome]
   Genes: ompN [b1377] or ompC [b2215] or phoE [b0241] or ompF [b0929]

245. Orotate transport via diffusion (extracellular to periplasm)
   Orotate [extracellular] <=> Orotate [peroxisome]
   Genes: ompN [b1377] or ompF [b0929] or ompC [b2215] or phoE [b0241]

246. 5-Dehydro-D-gluconate transport via diffusion (extracellular to periplasm)
   5-Dehydro-D-gluconate [extracellular] <=> 5-Dehydro-D-gluconate [peroxisome]
   Genes: ompN [b1377] or phoE [b0241] or ompF [b0929] or ompC [b2215]

247. propionate transport via diffusion
   Propionate (n-C3:0) [extracellular] <=> Propionate (n-C3:0) [peroxisome]
   Genes: phoE [b0241] or ompN [b1377] or ompF [b0929] or ompC [b2215]

248. psicoselysine transporter via diffusion (extracellular)
   psicoselysine [extracellular] <=> psicoselysine [peroxisome]
   Genes: ompF [b0929] or ompC [b2215] or ompN [b1377] or phoE [b0241]

249. thymine transport via diffusion (extracellular to periplasm)
   Thymine [extracellular] <=> Thymine [peroxisome]
   Genes: phoE [b0241] or ompN [b1377] or ompC [b2215] or ompF [b0929]

250. Minocycline transport via diffusion (extracellular to periplasm)
   minocycline [extracellular] <=> minocycline [peroxisome]
   Genes: ompN [b1377] or phoE [b0241] or ompF [b0929] or ompC [b2215]

251. Doxorubicin transport via diffusion (extracellular to periplasm)
   doxorubicin [extracellular] <=> doxorubicin [peroxisome]
   Genes: ompF [b0929] or ompC [b2215] or ompN [b1377] or phoE [b0241]

252. Chloramphenicol transport via diffusion (extracellular to periplasm)
   Chloramphenicol [extracellular] <=> Chloramphenicol [peroxisome]
   Genes: ompC [b2215] or ompF [b0929] or ompN [b1377] or phoE [b0241]

253. L-alanyl-L-glutamate transport via diffusion (extracellular to periplasm)
   L-alanine-L-glutamate [extracellular] <=> L-alanine-L-glutamate [peroxisome]
   Genes: ompN [b1377] or phoE [b0241] or ompF [b0929] or ompC [b2215]

254. 5-Methylthio-D-ribose transport via proton diffusion (extracellular to periplasm)
   5-Methylthio-D-ribose [extracellular] <=> 5-Methylthio-D-ribose [peroxisome]
   Genes: ompN [b1377] or ompF [b0929] or ompC [b2215] or phoE [b0241]

255. L-alanyl-D-glutamate transport via diffusion (extracellular to periplasm)
   L-alanine-D-glutamate [extracellular] <=> L-alanine-D-glutamate [peroxisome]
   Genes: ompC [b2215] or ompN [b1377] or phoE [b0241] or ompF [b0929]

256. 3-hydroxypropionate transport via diffusion (extracellular to periplasm)
   3-Hydroxypropanoate [extracellular] <=> 3-Hydroxypropanoate [peroxisome]
   Genes: ompN [b1377] or ompF [b0929] or ompC [b2215] or phoE [b0241]

257. Fusidic acid transport via diffusion (extracellular to periplasm)
   fusidic acid [extracellular] <=> fusidic acid [peroxisome]
   Genes: ompC [b2215] or ompF [b0929] or ompN [b1377] or phoE [b0241]

258. Quinate transport via diffusion (extracellular to periplasm)
   Quinate [extracellular] <=> Quinate [peroxisome]
   Genes: ompC [b2215] or ompN [b1377] or phoE [b0241] or ompF [b0929]

259. selenate transport via diffusion (extracellular to periplasm)
   Selenate [extracellular] <=> Selenate [peroxisome]
   Genes: ompN [b1377] or ompF [b0929] or ompC [b2215] or phoE [b0241]

260. Methanol transport via diffusion (extracellular to periplasm)
   Methanol [extracellular] <=> Methanol [peroxisome]
   Genes: ompF [b0929] or ompN [b1377] or ompC [b2215] or phoE [b0241]

261. Tetracycline transport via diffusion (extracellular to periplasm)
   tetracycline [extracellular] <=> tetracycline [peroxisome]
   Genes: ompF [b0929] or phoE [b0241] or ompN [b1377] or ompC [b2215]

262. selenite transport via diffusion (extracellular to periplasm)
   selenite [extracellular] <=> selenite [peroxisome]
   Genes: ompN [b1377] or ompF [b0929] or ompC [b2215] or phoE [b0241]

263. D-tartrate transport via diffusion (extracellular to periplasm)
   D-tartrate [extracellular] <=> D-tartrate [peroxisome]
   Genes: ompN [b1377] or ompC [b2215] or phoE [b0241] or ompF [b0929]

264. Biotin transport via diffusion (extracellular to periplasm)
   Biotin [extracellular] <=> Biotin [peroxisome]
   Genes: ompC [b2215] or ompN [b1377] or phoE [b0241] or ompF [b0929]

265. arbutin transport via diffusion (extracellular to periplasm)
   Arbutin [extracellular] => Arbutin [peroxisome]
   Genes: ompC [b2215] or ompF [b0929] or ompN [b1377] or phoE [b0241]

266. pyridoxal transport via diffusion (extracellular)
   Pyridoxal [extracellular] <=> Pyridoxal [peroxisome]
   Genes: ompC [b2215] or ompF [b0929] or ompN [b1377] or phoE [b0241]

267. pyridoxine transport via diffusion (extracellular)
   Pyridoxine [extracellular] <=> Pyridoxine [peroxisome]
   Genes: ompC [b2215] or ompF [b0929] or ompN [b1377] or phoE [b0241]

268. pyridoxamine transport via diffusion (extracellular)
   Pyridoxamine [extracellular] <=> Pyridoxamine [peroxisome]
   Genes: ompC [b2215] or ompF [b0929] or ompN [b1377] or phoE [b0241]

269. chitobiose transport via diffusion (extracellular to periplasm)
   N,N'-diacetylchitobiose [extracellular] <=> N,N'-diacetylchitobiose [peroxisome]
   Genes: ompC [b2215] or ompF [b0929] or ompN [b1377] or phoE [b0241] or chiP [b0681]

270. D-carnitine transport via diffusion (extracellular to periplasm)
   D-Carnitine [extracellular] <=> D-Carnitine [peroxisome]
   Genes: ompN [b1377] or ompC [b2215] or phoE [b0241] or ompF [b0929]

271. D-xylonate transport via diffusion (extracellular)
   D-Xylonate [extracellular] <=> D-Xylonate [peroxisome]
   Genes: ompN [b1377] or ompF [b0929] or ompC [b2215]

272. Pseudouridine transport via diffusion (extracellular to periplasm)
   pseudouridine [extracellular] <=> pseudouridine [peroxisome]
   Genes: ompF [b0929] or ompN [b1377] or ompC [b2215] or phoE [b0241]

273. uric acid transport
   Urate [extracellular] <=> Urate [peroxisome]
   Genes: ompC [b2215] or phoE [b0241] or ompF [b0929] or ompN [b1377]

274. Fluoride transport via diffusion
   Fluoride [peroxisome] <=> Fluoride [extracellular]
   Genes: phoE [b0241] or ompF [b0929] or ompC [b2215] or ompN [b1377]